AGORA2 Staphylococcus aureus M1462: Nucleotide interconversion
Organism: Staphylococcus aureus M1462
67 reactions and 32 genes.

- 2,3-cyclic UMP(1-) + Water => 3-UMP(2-) + proton in the cytosol. 2,3-Cyclic UMP 3-nucleotidohydrolase (EC 3.1.4.16), encoded by U99_RS04520 or U99_RS08765. MetaNetX MNXR34.
- 2,3-Cyclic CMP + Water => 3-cmp + proton in the cytosol. 2,3-Cyclic CMP 3-nucleotidohydrolase (EC 3.1.4.16), encoded by U99_RS04520 or U99_RS08765. MetaNetX MNXR35.
- 2,3-Cyclic AMP + Water => 3-AMP(2-) + proton in the cytosol. 2,3-Cyclic AMP 3-nucleotidohydrolase (EC 3.1.4.16), encoded by U99_RS04520 or U99_RS08765. MetaNetX MNXR36.
- 2,3-Cyclic GMP + Water => 3-GMP + proton in the cytosol. 2,3-Cyclic GMP 3-nucleotidohydrolase (EC 3.1.4.16), encoded by U99_RS04520 or U99_RS08765. MetaNetX MNXR37.
- AMP + ATP <=> 2 ADP in the cytosol. Adenylate Kinase (EC 2.7.4.3), encoded by 1158495.3.2171_17.peg. Rhea 12976; KEGG R00127; MetaNetX MNXR95450.
- AMP + triphosphate(5-) <=> ADP + Diphosphate in the cytosol. adenylate kinase (Inorganic triphosphate) (EC 2.7.4.3), encoded by U99_RS15155. MetaNetX MNXR480.
- AMP + GTP <=> ADP + GDP in the cytosol. Adentylate Kinase (GTP) (EC 2.7.4.10, 2.7.4.4), encoded by 1158495.3.2171_17.peg. MetaNetX MNXR95452.
- ATP => 3,5-cyclic AMP(1-) + Diphosphate in the cytosol. Adenylate Cyclase (EC 4.6.1.1), encoded by U99_RS08665 or U99_RS08665. Rhea 15392; KEGG R00089; MetaNetX MNXR95444.
- ADPribose + Water => AMP + 2 proton + alpha-D-Ribose 5-phosphate in the cytosol. ADPribose Diphosphatase (EC 3.6.1.13), encoded by U99_RS11765. MetaNetX MNXR95480.
- Water + adenosine 3,5-bismonophosphate(4-) => AMP + hydrogenphosphate in the cytosol. 3, 5-Bisphosphate Nucleotidase (EC 3.1.3.7, 3.1.3.97), no gene assigned. Rhea 10043; KEGG R00188; MetaNetX MNXR96321.
- ATP + Cytidine => ADP + CMP + proton in the cytosol. ATPcytidine 5-Phosphotransferase (EC 2.7.1.213, 2.7.1.48), encoded by U99_RS12300. Rhea 24677; KEGG R00513; MetaNetX MNXR97041.
- Cytidine + GTP => CMP + GDP + proton in the cytosol. cytidine kinase (GTP) (EC 2.7.1.213, 2.7.1.48), encoded by U99_RS12300. Rhea 28165; KEGG R00517; MetaNetX MNXR97042.
- ATP + CMP <=> ADP + CDP in the cytosol. Cytidylate Kinase (CMP) (EC 2.7.4.14, 2.7.4.25), encoded by U99_RS09650. Rhea 11603; KEGG R00512; MetaNetX MNXR97047.
- AMP + CTP <=> ADP + CDP in the cytosol. adenylate kinase (CTP), encoded by 1158495.3.2171_17.peg.
- ATP + CDP <=> ADP + CTP in the cytosol. Nucleoside-Diphosphate Kinase (ATP:CDP) (EC 2.7.4.6), encoded by U99_RS09690. Rhea 25240; KEGG R00570; MetaNetX MNXR101936.
- CTP + Reduced thioredoxin => dCTP + Water + Oxidized thioredoxin in the cytosol. ribonucleoside-triphosphate reductase (CTP) (EC 1.17.4.2), encoded by U99_RS17060. KEGG R02022; MetaNetX MNXR104076.
- AMP + dCTP <=> ADP + dCDP in the cytosol. adenylate kinase (dCTP), encoded by 1158495.3.2171_17.peg.
- ATP + dCMP <=> ADP + dCDP in the cytosol. Cytidylate Kinase (dCMP) (EC 2.7.4.13, 2.7.4.14, 2.7.4.25), encoded by U99_RS09650. Rhea 25097; KEGG R01665; MetaNetX MNXR97053.
- ATP + dCDP <=> ADP + dCTP in the cytosol. Nucleoside-Diphosphate Kinase (ATP:dCDP) (EC 2.7.4.6), encoded by U99_RS09690. Rhea 27681; KEGG R02326; MetaNetX MNXR101939.
- CDP + Reduced thioredoxin => dCDP + Water + Oxidized thioredoxin in the cytosol. Ribonucleoside-Diphosphate Reductase (CDP) (EC 1.17.4.1), encoded by U99_RS07645 and U99_RS07655 and U99_RS07650. KEGG R02024; MetaNetX MNXR104064.
- ATP + Deoxyuridine => ADP + dUMP + proton in the cytosol. Deoxyuridine Kinase (ATP:Deoxyuridine) (EC 2.7.1.145, 2.7.1.21), encoded by U99_RS14565. Rhea 28209; KEGG R02099; MetaNetX MNXR97817.
- dUMP + 5,10-Methylenetetrahydrofolate => 7,8-Dihydrofolate + dTMP in the cytosol. Thymidylate Synthase (EC 2.1.1.45), encoded by 1158495.3.1151_20.peg or 1158495.3.2752_20.peg. KEGG R02101; MetaNetX MNXR104889.
- ATP + dTMP => ADP + dTDP in the cytosol. DTMP Kinase (EC 2.7.4.12, 2.7.4.13, 2.7.4.9), encoded by U99_RS06235. Rhea 13520; KEGG R02094; MetaNetX MNXR97804.
- AMP + dTTP <=> ADP + dTDP in the cytosol. adenylate kinase (dTTP), encoded by 1158495.3.2171_17.peg.
- ATP + dTDP <=> ADP + dTTP in the cytosol. Nucleoside-Diphosphate Kinase (ATP:dTDP) (EC 2.7.4.6), encoded by U99_RS09690. Rhea 27685; KEGG R02093; MetaNetX MNXR101937.
- Deoxyuridine + hydrogenphosphate <=> 2-Deoxy-D-ribose 1-phosphate + uracil in the cytosol. Deoxyuridine Phosphorylase (EC 2.4.2.1, 2.4.2.2, 2.4.2.3, 2.4.2.4), encoded by (U99_RS04475 or U99_RS14660) or U99_RS14650. Rhea 22827; KEGG R02484; MetaNetX MNXR97818.
- Water + Inosine => Hypoxanthine + D-ribose in the cytosol. Inosine hydrolase (EC 3.2.2.8), encoded by U99_RS04970. MetaNetX MNXR69281.
- ATP + GDP <=> ADP + GTP in the cytosol. Nucleoside-Diphosphate Kinase (ATP:GDP) (EC 2.7.4.6), encoded by U99_RS09690. Rhea 27689; KEGG R00330; MetaNetX MNXR96119.
- ATP + UDP <=> ADP + UTP in the cytosol. Nucleoside-Diphosphate Kinase (ATP:UDP) (EC 2.7.4.6), encoded by 1158495.3.1110_16.peg. Rhea 25101; KEGG R00156; MetaNetX MNXR101935.
- ATP + Ammonium + UTP => ADP + CTP + 2 proton + hydrogenphosphate in the cytosol. CTP Synthase (NH3) (EC 6.3.4.2), encoded by U99_RS14605. Rhea 16600; KEGG R00571; MetaNetX MNXR96944.
- Cytidine + UTP => CMP + proton + UDP in the cytosol. UTPcytidine 5-phosphotransferase (EC 2.7.1.48), encoded by U99_RS12300. MetaNetX MNXR73672.
- Reduced thioredoxin + UTP => dUTP + Water + Oxidized thioredoxin in the cytosol. ribonucleoside-triphosphate reductase (UTP) (EC 1.17.4.2), encoded by U99_RS17060. KEGG R02023; MetaNetX MNXR104079.
- AMP + dUTP <=> ADP + dUDP in the cytosol. adenylate kinase (dUTP), encoded by 1158495.3.2171_17.peg.
- ATP + dUDP <=> ADP + dUTP in the cytosol. Nucleoside-Diphosphate Kinase (ATP:dUDP) (EC 2.7.4.6), encoded by U99_RS09690. Rhea 28585; KEGG R02331; MetaNetX MNXR101938.
- AMP + UTP <=> ADP + UDP in the cytosol. Uridine triphosphate:AMP phosphotransferase (EC 2.7.4.10), encoded by 1158495.3.2171_17.peg. MetaNetX MNXR73615.
- AMP + Water => Adenosine + hydrogenphosphate in the cytosol. 5-Nucleotidase (AMP) (EC 3.1.3.5), encoded by U99_RS17670 or U99_RS18710. Rhea 29378; KEGG R00183; MetaNetX MNXR102037.
- Adenosine + hydrogenphosphate <=> Adenine + alpha-D-Ribose 1-phosphate in the cytosol. Purine-Nucleoside Phosphorylase (Adenosine) (EC 2.4.2.1), encoded by U99_RS04475 or U99_RS14660. Rhea 27645; KEGG R01561; MetaNetX MNXR103343.
- hydrogenphosphate + xanthosine <=> alpha-D-Ribose 1-phosphate + Xanthine in the cytosol. Purine-Nucleoside Phosphorylase (Xanthosine) (EC 2.4.2.-, 2.4.2.1), encoded by U99_RS14660 or U99_RS04475. Rhea 27641; KEGG R02297; MetaNetX MNXR103349.
- ADP + Reduced thioredoxin => dADP + Water + Oxidized thioredoxin in the cytosol. Ribonucleoside-Diphosphate Reductase (ADP) (EC 1.17.4.1), encoded by U99_RS07650 and U99_RS07645 and U99_RS07655. KEGG R02017; MetaNetX MNXR104060.
- AMP + dATP <=> ADP + dADP in the cytosol. adenylate kinase (dATP), encoded by 1158495.3.2171_17.peg.
- dATP + GMP <=> dADP + GDP in the cytosol. guanylate kinase (GMPdATP) (EC 2.7.4.8), encoded by U99_RS10995. MetaNetX MNXR69139.
- ATP + dADP <=> ADP + dATP in the cytosol. Nucleoside-Diphosphate Kinase (ATP:dADP) (EC 2.7.4.6), encoded by U99_RS09690. Rhea 27677; KEGG R01137; MetaNetX MNXR101940.
- ATP + dAMP(2-) <=> ADP + dADP in the cytosol. ATP:AMP Phosphotransferase Ec:2.7.4.11, encoded by U99_RS15155. MetaNetX MNXR68634.
- GDP + Reduced thioredoxin => dGDP + Water + Oxidized thioredoxin in the cytosol. Ribonucleoside-Diphosphate Reductase (GDP) (EC 1.17.4.1), encoded by U99_RS07655 and U99_RS07645 and U99_RS07650. KEGG R02019; MetaNetX MNXR104062.
- AMP + dGTP <=> ADP + dGDP in the cytosol. adenylate kinase (dGTP), encoded by 1158495.3.2171_17.peg.
- ATP + dGMP <=> ADP + dGDP in the cytosol. Deoxyguanylate Kinase (dGMP:ATP) (EC 2.7.4.12, 2.7.4.13, 2.7.4.8), encoded by U99_RS10995. Rhea 12700; KEGG R02090; MetaNetX MNXR97320.
- ATP + dGDP <=> ADP + dGTP in the cytosol. Nucleoside-Diphosphate Kinase (ATP:dGDP) (EC 2.7.4.6), encoded by U99_RS09690. Rhea 27693; KEGG R01857; MetaNetX MNXR96118.
- Reduced thioredoxin + UDP => dUDP + Water + Oxidized thioredoxin in the cytosol. Ribonucleoside-Diphosphate Reductase (UDP) (EC 1.17.4.1), encoded by U99_RS07650 and U99_RS07655 and U99_RS07645. KEGG R02018; MetaNetX MNXR104066.
- ATP + Reduced thioredoxin => dATP + Water + Oxidized thioredoxin in the cytosol. ribonucleoside-triphosphate reductase (ATP) (EC 1.17.4.2), encoded by U99_RS17060. KEGG R02014; MetaNetX MNXR104070.
- GTP + Reduced thioredoxin => dGTP + Water + Oxidized thioredoxin in the cytosol. ribonucleoside-triphosphate reductase (GTP) (EC 1.17.4.2), encoded by U99_RS17060. KEGG R02020; MetaNetX MNXR104073.
- ATP + Thymidine => ADP + dTMP + proton in the cytosol. Thymidine Kinase (ATP:Thymidine) (EC 2.7.1.145, 2.7.1.21), encoded by U99_RS14565. KEGG R01567; MetaNetX MNXR104885.
- ATP + UMP => ADP + UDP in the cytosol. uridylate kinase (UMP) (EC 2.7.4.22), no gene assigned.
- L-aspartate + GTP + IMP => N6-(1,2-Dicarboxyethyl)-AMP + GDP + 2 proton + hydrogenphosphate in the cytosol. Adenylosuccinate Synthase (EC 6.3.4.4), encoded by 1158495.3.2680.peg. Rhea 15756; KEGG R01135; MetaNetX MNXR95495.
- Cytidine + ITP(3-) => CMP + proton + IDP(3-) in the cytosol. ITPcytidine 5-phosphotransferase (EC 2.7.4.14), encoded by U99_RS09650. MetaNetX MNXR73711.
- ATP + IDP(3-) <=> ADP + ITP(3-) in the cytosol. Nucleoside-Diphosphate Kinase (ATP:IDP) (EC 2.7.4.6), encoded by U99_RS09690. Rhea 30350; KEGG R00722; MetaNetX MNXR101941.
- ATP + 2-deoxyadenosine => ADP + dAMP(2-) + proton in the cytosol. Deoxyadenosine Kinase (EC 2.7.1.145, 2.7.1.74, 2.7.1.76), encoded by (U99_RS06750 or U99_RS06755) and (U99_RS06755 or U99_RS06750). Rhea 23455; KEGG R02089; MetaNetX MNXR97079.
- dAMP(2-) + Water => 2-deoxyadenosine + hydrogenphosphate in the cytosol. 5-Nucleotidase (dAMP) (EC 3.1.3.5, 3.1.3.89), encoded by U99_RS18710 or U99_RS17670. Rhea 29374; KEGG R02088; MetaNetX MNXR102036.
- ATP + GMP <=> ADP + GDP in the cytosol. Guanylate Kinase (GMP:ATP) (EC 2.7.4.8), encoded by U99_RS10995. Rhea 20783; KEGG R00332; MetaNetX MNXR100144.
- GMP + 2 proton + Nicotinamide adenine dinucleotide phosphate - reduced => IMP + Nicotinamide adenine dinucleotide phosphate + Ammonium in the cytosol. GMP Reductase (EC 1.7.1.7), encoded by 1158495.3.1243.peg. Rhea 17188; KEGG R01134; MetaNetX MNXR100382.
- Water + IMP + Nicotinamide adenine dinucleotide => proton + Nicotinamide adenine dinucleotide - reduced + Xanthosine 5-phosphate in the cytosol. IMP Dehydrogenase (EC 1.1.1.205), encoded by 1158495.3.323_21.peg. Rhea 11711; KEGG R01130; MetaNetX MNXR100830.
- ATP + L-glutamine + Water + Xanthosine 5-phosphate => AMP + L-glutamate + GMP + 2 proton + Diphosphate in the cytosol. GMP Synthase (EC 6.3.5.2), encoded by 1158495.3.322_17.peg. Rhea 11683; KEGG R01231; MetaNetX MNXR100384.
- GMP + Water => Guanosine + hydrogenphosphate in the cytosol. 5-Nucleotidase (GMP) (EC 3.1.3.5), encoded by U99_RS18710 or U99_RS17670. Rhea 27717; KEGG R01227; MetaNetX MNXR100381.
- Guanosine + Water => Guanine + D-ribose in the cytosol. Guanosine ribohydrolase (EC 3.2.2.1), encoded by U99_RS04970. MetaNetX MNXR69180.
- Water + Xanthosine 5-phosphate => hydrogenphosphate + xanthosine in the cytosol. 5-Nucleotidase (XMP) (EC 3.1.3.5), encoded by U99_RS18710 or U99_RS17670. Rhea 28533; KEGG R02719; MetaNetX MNXR102029.
- Water + xanthosine => D-ribose + Xanthine in the cytosol. Xanthosine hydrolase (EC 3.2.2.8), encoded by U99_RS04970. MetaNetX MNXR70077.
- dGMP + Water => Deoxyguanosine + hydrogenphosphate in the cytosol. 5-Nucleotidase (dGMP) (EC 3.1.3.5, 3.1.3.89), encoded by U99_RS18710 or U99_RS17670. Rhea 29382; KEGG R01968; MetaNetX MNXR102038.
- ATP + Deoxyguanosine => ADP + dGMP + proton in the cytosol. ATP:Deoxyguanosine 5-Phosphotransferase (EC 2.7.1.113), encoded by (U99_RS06750 or U99_RS06755) and (U99_RS06755 or U99_RS06750). MetaNetX MNXR1527.